A KEGG organism pathway
Organism: Nocardia iowensis (Prokaryotes > Bacteria > Actinomycetota > Nocardia)
Derived from the reference map by orthology, which does not show that the pathway is active here.

[Reaction sequence 1]
Step 1: Sulfate => Adenylyl sulfate. ATP + Sulfate <=> Diphosphate + Adenylyl sulfate (R00529, EC 2.7.7.4). Catalysed by bifunctional enzyme CysN/CysC: cysC (KV110_19300); sulfate adenylyltransferase subunit 1: KV110_10035; sulfate adenylyltransferase subunit 2: KV110_10040, cysD (KV110_19305).
Step 2: Adenylyl sulfate => 3'-Phosphoadenylyl sulfate. ATP + Adenylyl sulfate <=> ADP + 3'-Phosphoadenylyl sulfate (R00509, EC 2.7.1.25). Catalysed by bifunctional enzyme CysN/CysC: cysC.
Step 3: 3'-Phosphoadenylyl sulfate => Sulfite. Thioredoxin + 3'-Phosphoadenylyl sulfate <=> Thioredoxin disulfide + Sulfite + Adenosine 3',5'-bisphosphate (R02021, EC 1.8.4.8). Catalysed by phosphoadenosine phosphosulfate reductase: KV110_10045.
Step 4: Sulfite => Hydrogen sulfide. Hydrogen sulfide + 3 NADP+ + 3 H2O <=> Sulfite + 3 NADPH + 3 H+ (R00858, EC 1.8.1.2). Catalysed by sulfite reductase (NADPH) flavoprotein alpha-component: KV110_37770. Alternatively: Hydrogen sulfide + 6 Oxidized ferredoxin + 3 H2O <=> Sulfite + 6 Reduced ferredoxin + 6 H+ (R00859, EC 1.8.7.1). Catalysed by sulfite reductase (ferredoxin): KV110_10050.

[Further reactions]
- Hydrogen sulfide => L-Cysteine. O-Acetyl-L-serine + Hydrogen sulfide <=> L-Cysteine + Acetate (R00897, EC 2.5.1.47). Catalysed by cysteine synthase: KV110_18940, KV110_37880.

This pathway is Sulfur cycle - Nocardia iowensis.
KEGG pathway nie01320
Class: Pathway map

[Modules complete in this genome]
- Assimilatory sulfate reduction, sulfate => H2S (M00176)
